A KEGG organism pathway
Organism: Azotobacter vinelandii CA6 (Prokaryotes > Bacteria > other Gammaproteobacteria > Azotobacter)
Projected from a reference pathway through KEGG orthologs, so not all of it need apply to this organism.

[Reactions]
  L-Glutamate => L-Glutamyl 5-phosphate. ATP + L-Glutamate <=> ADP + L-Glutamyl 5-phosphate (R00239, EC 2.7.2.11). Catalysed by glutamate 5-kinase: proB (AvCA6_40760).
  L-Glutamyl 5-phosphate => L-Glutamate 5-semialdehyde. L-Glutamate 5-semialdehyde + Orthophosphate + NADP+ <=> L-Glutamyl 5-phosphate + NADPH + H+ (R03313, EC 1.2.1.41). Catalysed by glutamate-5-semialdehyde dehydrogenase: proA (AvCA6_08350).

The pathway described above: Carbapenem biosynthesis - Azotobacter vinelandii CA6
KEGG pathway avd00332
Class: Metabolism > Biosynthesis of other secondary metabolites
